Transport in Saccharomyces cerevisiae S288C (part 1 of 27)
Subsystem of ecYeast7_proteomics (DD-DeCaF/model), a genome-scale metabolic model of Saccharomyces cerevisiae S288C. It holds 4697 reactions and 133 genes.
The model file names no subsystems; reactions are grouped by the subsystem or pathway that their identifiers have in BiGG, VMH, KEGG or MetaCyc, so a group may be only a fragment of its pathway.

1. 1,6-beta-glucan synthase (r_0006)
   UDP-D-glucose [cytoplasm] → (1->6)-beta-D-glucan [cell envelope] + H+ [cytoplasm] + UDP [cytoplasm]
   Genes: SKN1 or KRE6

2. taurcholate via ABC system (r_1028)
   ATP [cytoplasm] + H2O [cytoplasm] + taurocholic acid [cytoplasm] → ADP [cytoplasm] + H+ [cytoplasm] + phosphate [cytoplasm] + taurocholic acid [vacuole]
   Genes: YBT1

3. 4-aminobutyrate transport (r_1101)
   gamma-aminobutyrate [extracellular] + H+ [extracellular] → gamma-aminobutyrate [cytoplasm] + H+ [cytoplasm]
   Genes: UGA4 or PUT4

4. 4-aminobutyrate transport (r_1608)
   gamma-aminobutyrate [cytoplasm] → gamma-aminobutyrate [mitochondrion]

5. 4-aminobutyrate transport (reversible) (r_1608_REV)
   gamma-aminobutyrate [mitochondrion] → gamma-aminobutyrate [cytoplasm]

6. r_0068No1
   5.86029e-06 prot_P17649 [lipid particle] + 2-oxoglutarate [cytoplasm] + gamma-aminobutyrate [cytoplasm] → L-glutamate [cytoplasm] + succinic semialdehyde [cytoplasm]

7. aspartate-glutamate transporter (r_1118)
   L-aspartate [mitochondrion] + L-glutamate [cytoplasm] → L-aspartate [cytoplasm] + L-glutamate [mitochondrion]
   Genes: AGC1

8. aspartate-glutamate transporter (r_1659)
   L-aspartate [cytoplasm] + L-glutamate [peroxisome] → L-aspartate [peroxisome] + L-glutamate [cytoplasm]

9. aspartate-glutamate transporter (reversible) (r_1659_REV)
   L-aspartate [peroxisome] + L-glutamate [cytoplasm] → L-aspartate [cytoplasm] + L-glutamate [peroxisome]

10. L-aspartate transport (reversible) (r_1190_REV)
   H+ [cytoplasm] + L-aspartate [cytoplasm] → H+ [extracellular] + L-aspartate [extracellular]
   Genes: AGP3 or GAP1 or DIP5

11. L-aspartate transport (r_1190)
   H+ [extracellular] + L-aspartate [extracellular] → H+ [cytoplasm] + L-aspartate [cytoplasm]
   Genes: AGP3 or GAP1 or DIP5

12. r_0153No1
   4.56871e-05 prot_P80210 [golgi] + GTP [cytoplasm] + IMP [cytoplasm] + L-aspartate [cytoplasm] → adenylo-succinate [cytoplasm] + GDP [cytoplasm] + 2 H+ [cytoplasm] + phosphate [cytoplasm]

13. r_0152No1
   3.7037e-05 prot_Q05911 [golgi] + adenylo-succinate [cytoplasm] → AMP [cytoplasm] + fumarate [cytoplasm]

14. formate transport (reversible) (r_1796_REV)
   fumarate [cytoplasm] → fumarate [extracellular]

15. formate transport (r_1796)
   fumarate [extracellular] → fumarate [cytoplasm]

16. r_0152_REVNo1
   9.57854e-05 prot_Q05911 [golgi] + AMP [cytoplasm] + fumarate [cytoplasm] → adenylo-succinate [cytoplasm]

17. r_0207_REVNo1
   9.48047e-08 prot_P04076 [endoplasmic reticulum membrane] + fumarate [cytoplasm] + L-arginine [cytoplasm] → (N(omega)-L-arginino)succinic acid [cytoplasm]

18. r_0207No1
   9.48047e-08 prot_P04076 [endoplasmic reticulum membrane] + (N(omega)-L-arginino)succinic acid [cytoplasm] → fumarate [cytoplasm] + L-arginine [cytoplasm]

19. L-arganine transport (r_1185)
   H+ [vacuole] + L-arginine [cytoplasm] → H+ [cytoplasm] + L-arginine [vacuole]
   Genes: VBA2

20. arginine transport (r_1657)
   H+ [cytoplasm] + L-arginine [cytoplasm] → H+ [mitochondrion] + L-arginine [mitochondrion]

21. r_0210No1
   1.06838e-05 prot_P38714 [endoplasmic reticulum membrane] + ATP [mitochondrion] + L-arginine [mitochondrion] + tRNA(Arg), mitchondrial [mitochondrion] → AMP [mitochondrion] + Arg-tRNA(Arg) [mitochondrion] + diphosphate [mitochondrion]

22. L-arganine transport (reversible) (r_1184_REV)
   H+ [cytoplasm] + L-arginine [cytoplasm] → H+ [extracellular] + L-arginine [extracellular]
   Genes: CAN1 or GAP1 or ALP1

23. L-arganine transport (r_1184)
   H+ [extracellular] + L-arginine [extracellular] → H+ [cytoplasm] + L-arginine [cytoplasm]
   Genes: CAN1 or GAP1 or ALP1

24. r_0206No1
   2.45387e-07 prot_P00812 [endoplasmic reticulum membrane] + H2O [cytoplasm] + L-arginine [cytoplasm] → ornithine [cytoplasm] + urea [cytoplasm]

25. orntithine transport (reversible) (r_1238_REV)
   H+ [cytoplasm] + ornithine [cytoplasm] → H+ [extracellular] + ornithine [extracellular]
   Genes: CAN1 or GAP1

26. orntithine transport (r_1238)
   H+ [extracellular] + ornithine [extracellular] → H+ [cytoplasm] + ornithine [cytoplasm]
   Genes: CAN1 or GAP1

27. urea transport (reversible) (r_1273_REV)
   2 H+ [cytoplasm] + urea [cytoplasm] → 2 H+ [extracellular] + urea [extracellular]
   Genes: DUR3

28. urea transport (r_1273)
   2 H+ [extracellular] + urea [extracellular] → 2 H+ [cytoplasm] + urea [cytoplasm]
   Genes: DUR3

29. r_1075No1
   1.69377e-05 prot_P32528 [endoplasmic reticulum membrane] + ATP [cytoplasm] + bicarbonate [cytoplasm] + urea [cytoplasm] → ADP [cytoplasm] + H+ [cytoplasm] + phosphate [cytoplasm] + urea-1-carboxylic acid [cytoplasm]

30. r_0191No1
   1.69377e-05 prot_P32528 [endoplasmic reticulum membrane] + 3 H+ [cytoplasm] + H2O [cytoplasm] + urea-1-carboxylic acid [cytoplasm] → 2 ammonium [cytoplasm] + 2 CO2 [cytoplasm]

31. r_0189_REVNo1
   3.7037e-07 prot_P25335 [endoplasmic reticulum membrane] + urea [cytoplasm] + ureidoglycolic acid [cytoplasm] → allantoate [cytoplasm] + H2O [cytoplasm]

32. r_0189No1
   3.7037e-07 prot_P25335 [endoplasmic reticulum membrane] + allantoate [cytoplasm] + H2O [cytoplasm] → urea [cytoplasm] + ureidoglycolic acid [cytoplasm]

33. r_0190_REVNo1
   6.61376e-07 prot_P32375 [endoplasmic reticulum membrane] + allantoate [cytoplasm] + H+ [cytoplasm] → allantoin [cytoplasm] + H2O [cytoplasm]

34. r_0190No1
   6.61376e-07 prot_P32375 [endoplasmic reticulum membrane] + allantoin [cytoplasm] + H2O [cytoplasm] → allantoate [cytoplasm] + H+ [cytoplasm]

35. r_0209No1
   1.06838e-05 prot_Q05506 [endoplasmic reticulum membrane] + ATP [cytoplasm] + L-arginine [cytoplasm] + tRNA(Arg), cytoplasmic [cytoplasm] → AMP [cytoplasm] + Arg-tRNA(Arg) [cytoplasm] + diphosphate [cytoplasm]

36. r_0208_REVNo1
   0.163399 prot_P22768 [endoplasmic reticulum membrane] + (N(omega)-L-arginino)succinic acid [cytoplasm] + AMP [cytoplasm] + diphosphate [cytoplasm] + H+ [cytoplasm] → ATP [cytoplasm] + L-aspartate [cytoplasm] + L-citrulline [cytoplasm]

37. r_0208No1
   7.71605e-10 prot_P22768 [endoplasmic reticulum membrane] + ATP [cytoplasm] + L-aspartate [cytoplasm] + L-citrulline [cytoplasm] → (N(omega)-L-arginino)succinic acid [cytoplasm] + AMP [cytoplasm] + diphosphate [cytoplasm] + H+ [cytoplasm]

38. arm_r_0211
   ATP [cytoplasm] + H2O [cytoplasm] + L-aspartate [cytoplasm] + L-glutamine [cytoplasm] → pmet r 0211 [endoplasmic reticulum membrane]

39. r_0211No1
   pmet r 0211 [endoplasmic reticulum membrane] + 4.56871e-05 prot_P49090 [endoplasmic reticulum membrane] → AMP [cytoplasm] + diphosphate [cytoplasm] + H+ [cytoplasm] + L-asparagine [cytoplasm] + L-glutamate [cytoplasm]

40. L-asparagine transport (r_1187)
   H+ [vacuole] + L-asparagine [cytoplasm] → H+ [cytoplasm] + L-asparagine [vacuole]
   Genes: AVT1

41. L-aspartate transport (r_1188)
   H+ [vacuole] + L-asparagine [vacuole] → H+ [cytoplasm] + L-asparagine [cytoplasm]
   Genes: AVT3 or AVT4

42. asparagine transport (r_1658)
   L-asparagine [cytoplasm] → L-asparagine [mitochondrion]

43. r_0213No1
   2.75028e-05 prot_Q3E7Z8 [endoplasmic reticulum membrane] + ATP [mitochondrion] + L-asparagine [mitochondrion] + tRNA(Asn), mitchondrial [mitochondrion] → AMP [mitochondrion] + Asn-tRNA(Asn) [mitochondrion] + diphosphate [mitochondrion]

44. L-asparagine transport (reversible) (r_1186_REV)
   H+ [cytoplasm] + L-asparagine [cytoplasm] → H+ [extracellular] + L-asparagine [extracellular]
   Genes: AGP1 or GNP1 or GAP1 or DIP5

45. L-asparagine transport (r_1186)
   H+ [extracellular] + L-asparagine [extracellular] → H+ [cytoplasm] + L-asparagine [cytoplasm]
   Genes: AGP1 or GNP1 or GAP1 or DIP5

46. r_0212No1
   2.75028e-05 prot_P38707 [endoplasmic reticulum membrane] + ATP [cytoplasm] + L-asparagine [cytoplasm] + tRNA(Asn), cytoplasmic [cytoplasm] → AMP [cytoplasm] + Asn-tRNA(Asn) [cytoplasm] + diphosphate [cytoplasm]

47. arm_r_0680
   H2O [extracellular] + L-asparagine [extracellular] → pmet_r_0680 [cytoplasm]

48. r_0680No1
   pmet_r_0680 [cytoplasm] + 3.12602e-07 prot_P0CZ17 [cytoplasm] → ammonium [extracellular] + L-aspartate [extracellular]

49. r_0680No2
   pmet_r_0680 [cytoplasm] + 6.99692e-05 prot_P0CX72 [cytoplasm] → ammonium [extracellular] + L-aspartate [extracellular]

50. r_0680No3
   pmet_r_0680 [cytoplasm] + 3.12602e-07 prot_P0CX78 [cytoplasm] → ammonium [extracellular] + L-aspartate [extracellular]

51. r_0680No4
   pmet_r_0680 [cytoplasm] + 3.12602e-07 prot_P0CX79 [cytoplasm] → ammonium [extracellular] + L-aspartate [extracellular]

52. L-glutamate transport (r_1194)
   L-glutamate [cytoplasm] → L-glutamate [mitochondrion]
   Genes: AGC1

53. r_0118No1
   0.000179211 prot_P18544 [cytoplasm] + 2-acetamido-5-oxopentanoate [mitochondrion] + L-glutamate [mitochondrion] → 2-oxoglutarate [mitochondrion] + N(2)-acetyl-L-ornithine [mitochondrion]

54. oxoglutarate/malate exchange (r_2132)
   (S)-malate [cytoplasm] + 2-oxoglutarate [mitochondrion] → (S)-malate [mitochondrion] + 2-oxoglutarate [cytoplasm]
   Genes: ODC2 or ODC1

55. citrate transport (r_1126)
   (S)-malate [mitochondrion] + citrate [cytoplasm] → (S)-malate [cytoplasm] + citrate [mitochondrion]
   Genes: CTP1

56. malate transport (r_1226)
   (S)-malate [cytoplasm] + phosphate [mitochondrion] → (S)-malate [mitochondrion] + phosphate [cytoplasm]
   Genes: DIC1

57. oxoglutarate/malate exchange (reversible) (r_2132_REV)
   (S)-malate [mitochondrion] + 2-oxoglutarate [cytoplasm] → (S)-malate [cytoplasm] + 2-oxoglutarate [mitochondrion]
   Genes: ODC2 or ODC1 Closed in the default model.

58. citrate/malate antiport (r_1689)
   (S)-malate [cytoplasm] + citrate [peroxisome] → (S)-malate [peroxisome] + citrate [cytoplasm]

59. malate/oxaloacetate shuttle (r_1930)
   (S)-malate [peroxisome] + oxaloacetate [cytoplasm] → (S)-malate [cytoplasm] + oxaloacetate [peroxisome]

60. citrate transport (reversible) (r_1126_REV)
   (S)-malate [cytoplasm] + citrate [mitochondrion] → (S)-malate [mitochondrion] + citrate [cytoplasm]
   Genes: CTP1

61. r_0713No1
   1.45892e-06 prot_P17505 [cytoplasm] + (S)-malate [mitochondrion] + NAD [mitochondrion] → H+ [mitochondrion] + NADH [mitochondrion] + oxaloacetate [mitochondrion]

62. r_0028No1
   1.96587e-06 prot_P43635 [cytoplasm] + H2O [mitochondrion] + oxaloacetate [mitochondrion] + propionyl-CoA [mitochondrion] → 2-methylcitrate [mitochondrion] + CoA [mitochondrion] + H+ [mitochondrion]

63. r_0117No1
   2.95508e-10 prot_Q12428 [cytoplasm] + 2-methylcitrate [mitochondrion] → (2S,3R)-3-hydroxybutane-1,2,3-tricarboxylic acid [mitochondrion]

64. r_0734No1
   2.10438e-05 prot_Q12031 [cytoplasm] + (2S,3R)-3-hydroxybutane-1,2,3-tricarboxylic acid [mitochondrion] → pyruvate [mitochondrion] + succinate [mitochondrion]

65. D-lactate/pyruvate antiport (r_1138)
   (R)-lactate [cytoplasm] + pyruvate [mitochondrion] → (R)-lactate [mitochondrion] + pyruvate [cytoplasm]

66. D-lactate/pyruvate antiport (reversible) (r_1138_REV)
   (R)-lactate [mitochondrion] + pyruvate [cytoplasm] → (R)-lactate [cytoplasm] + pyruvate [mitochondrion]

67. D-lactate transport (r_1137)
   (R)-lactate [cytoplasm] + H+ [cytoplasm] → (R)-lactate [mitochondrion] + H+ [mitochondrion]

68. arm_r_0002
   (R)-lactate [mitochondrion] + 2 ferricytochrome c [mitochondrion] → pmet_r_0002 [cytoplasm]

69. r_0002No1
   pmet_r_0002 [cytoplasm] + 1.85185e-07 prot_P00045 [cytoplasm] + 1.85185e-07 prot_P46681 [cytoplasm] → 2 ferrocytochrome c [mitochondrion] + pyruvate [mitochondrion]

70. arm_r_0437
   2 ferrocytochrome c [mitochondrion] + hydrogen peroxide [mitochondrion] → pmet_r_0437 [cytoplasm]

71. r_0437No1
   pmet_r_0437 [cytoplasm] + 2.77778e-07 prot_P00045 [cytoplasm] + 2.77778e-07 prot_P00431 [cytoplasm] → 2 ferricytochrome c [mitochondrion] + 2 H2O [mitochondrion]

72. arm_r_0001
   (R)-lactate [cytoplasm] + 2 ferricytochrome c [mitochondrion] → pmet_r_0001 [cytoplasm]

73. r_0001No1
   pmet_r_0001 [cytoplasm] + 1.85185e-07 prot_P00045 [cytoplasm] + 1.85185e-07 prot_P32891 [mitochondrion] → 2 ferrocytochrome c [mitochondrion] + pyruvate [cytoplasm]

74. arm_r_0438
   ferrocytochrome c [mitochondrion] + 1.266 H+ [mitochondrion] + 0.25 oxygen [mitochondrion] → pmet_r_0438 [cytoplasm]

75. pyruvate transport (r_2034)
   H+ [cytoplasm] + pyruvate [cytoplasm] → H+ [mitochondrion] + pyruvate [mitochondrion]
   Genes: (MPC1 and MPC3) or (MPC1 and MPC2)

76. arm_r_0016
   2-oxobutanoate [mitochondrion] + H+ [mitochondrion] + pyruvate [mitochondrion] → pmet_r_0016 [extracellular]

77. r_0016No1
   pmet_r_0016 [extracellular] + 2.29568e-06 prot_P07342 [endoplasmic reticulum membrane] + 2.29568e-06 prot_P25605 [endoplasmic reticulum membrane] → (S)-2-acetyl-2-hydroxybutanoate [mitochondrion] + CO2 [mitochondrion]

78. r_0016No2
   pmet_r_0016 [extracellular] + 2.29568e-06 prot_P07342 [endoplasmic reticulum membrane] → (S)-2-acetyl-2-hydroxybutanoate [mitochondrion] + CO2 [mitochondrion]

79. arm_r_0097
   H+ [mitochondrion] + 2 pyruvate [mitochondrion] → pmet_r_0097 [cytoplasm]

80. r_0097No1
   pmet_r_0097 [cytoplasm] + 4.59137e-06 prot_P07342 [endoplasmic reticulum membrane] + 4.59137e-06 prot_P25605 [endoplasmic reticulum membrane] → 2-acetyllactic acid [mitochondrion] + CO2 [mitochondrion]

81. r_0097No2
   pmet_r_0097 [cytoplasm] + 4.59137e-06 prot_P07342 [endoplasmic reticulum membrane] → 2-acetyllactic acid [mitochondrion] + CO2 [mitochondrion]

82. r_0674_REVNo1
   3.21502e-05 prot_P52893 [cytoplasm] + L-glutamate [mitochondrion] + pyruvate [mitochondrion] → 2-oxoglutarate [mitochondrion] + L-alanine [mitochondrion]

83. 2-oxoadipate and 2-oxoglutarate transport (reversible) (r_1099_REV)
   2-oxoadipic acid [cytoplasm] + 2-oxoglutarate [mitochondrion] → 2-oxoadipic acid [mitochondrion] + 2-oxoglutarate [cytoplasm]
   Genes: ODC2 or ODC1

84. 2-oxoadipate and 2-oxoglutarate transport (r_1099)
   2-oxoadipic acid [mitochondrion] + 2-oxoglutarate [cytoplasm] → 2-oxoadipic acid [cytoplasm] + 2-oxoglutarate [mitochondrion]
   Genes: ODC2 or ODC1

85. AKG transporter, mitochonrial (reversible) (r_1112_REV)
   2-oxoglutarate [mitochondrion] + citrate [cytoplasm] → 2-oxoglutarate [cytoplasm] + citrate [mitochondrion]
   Genes: YHM2

86. AKG transporter, mitochonrial (r_1112)
   2-oxoglutarate [cytoplasm] + citrate [mitochondrion] → 2-oxoglutarate [mitochondrion] + citrate [cytoplasm]
   Genes: YHM2

87. r_0664No1
   2.58398e-07 prot_P38891 [cytoplasm] + 2-oxoglutarate [mitochondrion] + L-isoleucine [mitochondrion] → (S)-3-methyl-2-oxopentanoate [mitochondrion] + L-glutamate [mitochondrion]

88. 3-methyl-2-oxopentanoate transport (reversible) (r_1596_REV)
   (S)-3-methyl-2-oxopentanoate [mitochondrion] → (S)-3-methyl-2-oxopentanoate [cytoplasm]

89. 3-methyl-2-oxopentanoate transport (r_1596)
   (S)-3-methyl-2-oxopentanoate [cytoplasm] → (S)-3-methyl-2-oxopentanoate [mitochondrion]

90. r_0664_REVNo1
   2.40085e-07 prot_P38891 [cytoplasm] + (S)-3-methyl-2-oxopentanoate [mitochondrion] + L-glutamate [mitochondrion] → 2-oxoglutarate [mitochondrion] + L-isoleucine [mitochondrion]

91. r_0674No1
   4.56121e-05 prot_P52893 [cytoplasm] + 2-oxoglutarate [mitochondrion] + L-alanine [mitochondrion] → L-glutamate [mitochondrion] + pyruvate [mitochondrion]

92. r_0217No1
   4.14594e-07 prot_Q01802 [endoplasmic reticulum membrane] + L-glutamate [mitochondrion] + oxaloacetate [mitochondrion] → 2-oxoglutarate [mitochondrion] + L-aspartate [mitochondrion]

93. r_0682No1
   8.62664e-07 prot_Q01802 [endoplasmic reticulum membrane] + 2-oxoglutarate [mitochondrion] + erythro-4-hydroxy-L-glutamic acid [mitochondrion] → 4-hydroxy-2-oxoglutarate [mitochondrion] + L-glutamate [mitochondrion]

94. 4-hydroxy-2-oxoglutarate transport (reversible) (r_1609_REV)
   4-hydroxy-2-oxoglutarate [mitochondrion] → 4-hydroxy-2-oxoglutarate [cytoplasm]

95. 4-hydroxy-2-oxoglutarate transport (r_1609)
   4-hydroxy-2-oxoglutarate [cytoplasm] → 4-hydroxy-2-oxoglutarate [mitochondrion]

96. 4-hydroxy-2-oxoglutarate transport (r_1610)
   4-hydroxy-2-oxoglutarate [cytoplasm] → 4-hydroxy-2-oxoglutarate [peroxisome]

97. 4-hydroxy-2-oxoglutarate transport (reversible) (r_1610_REV)
   4-hydroxy-2-oxoglutarate [peroxisome] → 4-hydroxy-2-oxoglutarate [cytoplasm]

98. r_0480No1
   0.000126263 prot_P48525 [cytoplasm] + ATP [mitochondrion] + L-glutamate [mitochondrion] + tRNA(Glu), mitchondrial [mitochondrion] → AMP [mitochondrion] + diphosphate [mitochondrion] + Glu-tRNA(Glu) [mitochondrion]

99. arm_r_0761
   acetyl-CoA [mitochondrion] + L-glutamate [mitochondrion] → pmet_r_0761 [cytoplasm]

100. r_0761No1
   pmet_r_0761 [cytoplasm] + 1.90999e-06 prot_P40360 [cytoplasm] → CoA [mitochondrion] + H+ [mitochondrion] + N-acetyl-L-glutamate [mitochondrion]

101. r_0115No1
   3.6075e-05 prot_Q01217 [cytoplasm] + ATP [mitochondrion] + N-acetyl-L-glutamate [mitochondrion] → ADP [mitochondrion] + N-acetyl-L-gamma-glutamyl phosphate [mitochondrion]

102. r_0759No1
   3.6075e-05 prot_Q01217 [cytoplasm] + H+ [mitochondrion] + N-acetyl-L-gamma-glutamyl phosphate [mitochondrion] + NADPH [mitochondrion] → 2-acetamido-5-oxopentanoate [mitochondrion] + NADP(+) [mitochondrion] + phosphate [mitochondrion]

103. arm_r_0175
   acetaldehyde [mitochondrion] + H2O [mitochondrion] + NADP(+) [mitochondrion] → pmet_r_0175 [endoplasmic reticulum]

104. r_0175No1
   pmet_r_0175 [endoplasmic reticulum] + 7.73754e-06 prot_P40047 [endoplasmic reticulum] → acetate [mitochondrion] + 2 H+ [mitochondrion] + NADPH [mitochondrion]

105. r_0113No1
   4.45157e-06 prot_Q01574 [cytoplasm] + acetate [mitochondrion] + ATP [mitochondrion] + CoA [mitochondrion] → acetyl-CoA [mitochondrion] + AMP [mitochondrion] + diphosphate [mitochondrion]

106. r_0025No1
   6.17284e-07 prot_P06208 [cytoplasm] + 3-methyl-2-oxobutanoate [mitochondrion] + acetyl-CoA [mitochondrion] + H2O [mitochondrion] → 2-isopropylmalate [mitochondrion] + CoA [mitochondrion] + H+ [mitochondrion]

107. 2-isopropylmalate transport (reversible) (r_1574_REV)
   2-isopropylmalate [mitochondrion] → 2-isopropylmalate [cytoplasm]

108. 2-isopropylmalate transport (r_1573)
   2-isopropylmalate [cytoplasm] → 2-isopropylmalate [extracellular]

109. 2-isopropylmalate transport (reversible) (r_1573_REV)
   2-isopropylmalate [extracellular] → 2-isopropylmalate [cytoplasm]

110. 2-isopropylmalate transport (r_1574)
   2-isopropylmalate [cytoplasm] → 2-isopropylmalate [mitochondrion]

111. r_0023_REVNo1
   2.95508e-10 prot_P07264 [mitochondrion] + 2-isopropylmalate [cytoplasm] → 2-isopropylmaleic acid [cytoplasm] + H2O [cytoplasm]

112. r_0023No1
   2.95508e-10 prot_P07264 [mitochondrion] + 2-isopropylmaleic acid [cytoplasm] + H2O [cytoplasm] → 2-isopropylmalate [cytoplasm]

113. r_0060_REVNo1
   2.95508e-10 prot_P07264 [mitochondrion] + 2-isopropylmaleic acid [cytoplasm] + H2O [cytoplasm] → (2R,3S)-3-isopropylmalate [cytoplasm]

114. r_0059No1
   1.60565e-06 prot_P32643 [endoplasmic reticulum] + (2R,3S)-3-isopropylmalate [cytoplasm] + S-adenosyl-L-methionine [cytoplasm] → 3-hydroxy-2-isopropyl-4-methoxy-4-oxobutanoate [cytoplasm] + S-adenosyl-L-homocysteine [cytoplasm]

115. S-adenosyl-L-homocysteine transport (r_2042)
   S-adenosyl-L-homocysteine [cytoplasm] → S-adenosyl-L-homocysteine [mitochondrion]

116. S-adenosyl-L-homocysteine transport (reversible) (r_2042_REV)
   S-adenosyl-L-homocysteine [mitochondrion] → S-adenosyl-L-homocysteine [cytoplasm]

117. S-adenosyl-L-homocysteine transport, cytoplasm-ER membrane (r_3548)
   S-adenosyl-L-homocysteine [cytoplasm] → S-adenosyl-L-homocysteine [endoplasmic reticulum membrane]

118. S-adenosyl-L-homocysteine transport, cytoplasm-ER membrane (reversible) (r_3548_REV)
   S-adenosyl-L-homocysteine [endoplasmic reticulum membrane] → S-adenosyl-L-homocysteine [cytoplasm]

119. r_0144No1
   4.16708e-08 prot_P39954 [golgi] + H2O [cytoplasm] + S-adenosyl-L-homocysteine [cytoplasm] → adenosine [cytoplasm] + L-homocysteine [cytoplasm]

120. r_0060No1
   2.95508e-10 prot_P07264 [mitochondrion] + (2R,3S)-3-isopropylmalate [cytoplasm] → 2-isopropylmaleic acid [cytoplasm] + H2O [cytoplasm]

121. r_0061No1
   1.63399e-05 prot_P04173 [endoplasmic reticulum] + (2R,3S)-3-isopropylmalate [cytoplasm] + NAD [cytoplasm] → (2S)-2-isopropyl-3-oxosuccinate [cytoplasm] + H+ [cytoplasm] + NADH [cytoplasm]

122. 3-carboxy-4-methyl-2-oxopentanoate transport (r_1595)
   (2S)-2-isopropyl-3-oxosuccinate [cytoplasm] → (2S)-2-isopropyl-3-oxosuccinate [mitochondrion]

123. 3-carboxy-4-methyl-2-oxopentanoate transport (reversible) (r_1595_REV)
   (2S)-2-isopropyl-3-oxosuccinate [mitochondrion] → (2S)-2-isopropyl-3-oxosuccinate [cytoplasm]

124. r_0029No1
   2.24739e-07 prot_P47176 [mitochondrion] + (2S)-2-isopropyl-3-oxosuccinate [cytoplasm] + H+ [cytoplasm] → 4-methyl-2-oxopentanoate [cytoplasm] + CO2 [cytoplasm]

125. r_0072No1
   3.26797e-05 prot_Q07471 [lipid particle] + 4-methyl-2-oxopentanoate [cytoplasm] + H+ [cytoplasm] → 3-methylbutanal [cytoplasm] + CO2 [cytoplasm]

126. 3-methylbutanal transport (r_1599)
   3-methylbutanal [cytoplasm] → 3-methylbutanal [extracellular]

127. 3-methylbutanal transport (reversible) (r_1599_REV)
   3-methylbutanal [extracellular] → 3-methylbutanal [cytoplasm]

128. 3-methylbutanal transport (r_1600)
   3-methylbutanal [cytoplasm] → 3-methylbutanal [mitochondrion]

129. 3-methylbutanal transport (reversible) (r_1600_REV)
   3-methylbutanal [mitochondrion] → 3-methylbutanal [cytoplasm]

130. arm_r_0180
   3-methylbutanal [mitochondrion] + H+ [mitochondrion] + NADH [mitochondrion] → pmet_r_0180 [nucleus]

131. r_0180No1
   pmet_r_0180 [nucleus] + 3.08642e-07 prot_P10127 [cytoplasm] → isoamylol [mitochondrion] + NAD [mitochondrion]

132. isoamyl alcohol transport (reversible) (r_1864_REV)
   isoamylol [mitochondrion] → isoamylol [cytoplasm]

133. isoamyl alcohol transport (r_1863)
   isoamylol [cytoplasm] → isoamylol [extracellular]

134. isoamyl alcohol transport (reversible) (r_1863_REV)
   isoamylol [extracellular] → isoamylol [cytoplasm]

135. isoamyl alcohol transport (r_1864)
   isoamylol [cytoplasm] → isoamylol [mitochondrion]

136. arm_r_0160
   acetyl-CoA [cytoplasm] + isoamylol [cytoplasm] → pmet_r_0160 [mitochondrion]

137. r_0160No1
   pmet_r_0160 [mitochondrion] + 7.14082e-08 prot_P53296 [nucleus] → CoA [cytoplasm] + isoamyl acetate [cytoplasm]

138. isoamyl acetate transport (r_1180)
   isoamyl acetate [cytoplasm] → isoamyl acetate [extracellular]

139. r_0656No1
   2.83736e-07 prot_P41734 [lipid particle] + H2O [cytoplasm] + isoamyl acetate [cytoplasm] → acetate [cytoplasm] + H+ [cytoplasm] + isoamylol [cytoplasm]

140. acetate transport (r_1106)
   acetate [cytoplasm] → acetate [extracellular]
   Genes: ADY2

141. acetate transport (reversible) (r_1106_REV)
   acetate [extracellular] → acetate [cytoplasm]
   Genes: ADY2

142. acetate transport (r_1635)
   acetate [cytoplasm] → acetate [nucleus]

143. acetate transport (reversible) (r_1635_REV)
   acetate [nucleus] → acetate [cytoplasm]

144. r_0114No1
   4.45157e-06 prot_P52910 [endoplasmic reticulum] + acetate [nucleus] + ATP [nucleus] + CoA [nucleus] → acetyl-CoA [nucleus] + AMP [nucleus] + diphosphate [nucleus]

145. acetyl-CoA transport (reversible) (r_1637_REV)
   acetyl-CoA [nucleus] → acetyl-CoA [cytoplasm]

146. acetyl-CoA transport (r_1637)
   acetyl-CoA [cytoplasm] → acetyl-CoA [nucleus]

147. arm_r_0543
   2-oxoglutarate [nucleus] + acetyl-CoA [nucleus] + H2O [nucleus] → pmet_r_0543 [cytoplasm]

148. r_0543No1
   pmet_r_0543 [cytoplasm] + 0.000450207 prot_Q12122 [cytoplasm] → CoA [nucleus] + H+ [nucleus] + homocitrate [nucleus]

149. r_0543No2
   pmet_r_0543 [cytoplasm] + 0.000450207 prot_P48570 [cytoplasm] → CoA [nucleus] + H+ [nucleus] + homocitrate [nucleus]

150. arm_r_0024
   3-methyl-2-oxobutanoate [cytoplasm] + acetyl-CoA [cytoplasm] + H2O [cytoplasm] → pmet_r_0024 [mitochondrion]

151. r_0024No1
   pmet_r_0024 [mitochondrion] + 6.17284e-07 prot_P06208 [cytoplasm] → 2-isopropylmalate [cytoplasm] + CoA [cytoplasm] + H+ [cytoplasm]

152. r_0024No2
   pmet_r_0024 [mitochondrion] + 6.17284e-07 prot_Q12166 [mitochondrion] → 2-isopropylmalate [cytoplasm] + CoA [cytoplasm] + H+ [cytoplasm]

153. arm_r_0158
   2-methylbutanol [cytoplasm] + acetyl-CoA [cytoplasm] → pmet_r_0158 [mitochondrion]

154. r_0158No1
   pmet_r_0158 [mitochondrion] + 7.14082e-08 prot_P53296 [nucleus] → 2-methylbutyl acetate [cytoplasm] + CoA [cytoplasm]

155. 2-methylbutyl transport (r_1098)
   2-methylbutyl acetate [cytoplasm] → 2-methylbutyl acetate [extracellular]

156. r_0158No2
   pmet_r_0158 [mitochondrion] + 7.14082e-08 prot_P40353 [cytoplasm] → 2-methylbutyl acetate [cytoplasm] + CoA [cytoplasm]

157. arm_r_0161
   acetyl-CoA [cytoplasm] + isobutanol [cytoplasm] → pmet_r_0161 [nucleus]

158. r_0161No1
   pmet_r_0161 [nucleus] + 7.14082e-08 prot_P53296 [nucleus] → CoA [cytoplasm] + isobutyl acetate [cytoplasm]

159. isobutyl acetate transport (r_1181)
   isobutyl acetate [cytoplasm] → isobutyl acetate [extracellular]

160. r_0657No1
   2.83736e-07 prot_P41734 [lipid particle] + H2O [cytoplasm] + isobutyl acetate [cytoplasm] → acetate [cytoplasm] + H+ [cytoplasm] + isobutanol [cytoplasm]

161. isobutyl alcohol transport (r_1868)
   isobutanol [cytoplasm] → isobutanol [extracellular]

162. isobutyl alcohol transport (reversible) (r_1868_REV)
   isobutanol [extracellular] → isobutanol [cytoplasm]

163. isobutyl alcohol transport (r_1869)
   isobutanol [cytoplasm] → isobutanol [mitochondrion]

164. isobutyl alcohol transport (reversible) (r_1869_REV)
   isobutanol [mitochondrion] → isobutanol [cytoplasm]

165. r_0161No2
   pmet_r_0161 [nucleus] + 7.14082e-08 prot_P40353 [cytoplasm] → CoA [cytoplasm] + isobutyl acetate [cytoplasm]

166. arm_r_0252
   (R)-carnitine [cytoplasm] + acetyl-CoA [cytoplasm] → pmet_r_0252 [cell envelope]

167. r_0252No1
   pmet_r_0252 [cell envelope] + 2.84608e-06 prot_P80235 [cell envelope] → CoA [cytoplasm] + O-acetylcarnitine [cytoplasm]

168. carnithine-acetylcarnithine carrier (r_1120)
   (R)-carnitine [mitochondrion] + O-acetylcarnitine [cytoplasm] → (R)-carnitine [cytoplasm] + O-acetylcarnitine [mitochondrion]
   Genes: CRC1

169. carnitine transport (r_1673)
   (R)-carnitine [cytoplasm] → (R)-carnitine [peroxisome]

170. r_0253No1
   1.08085e-06 prot_P32796 [cell envelope] + (R)-carnitine [peroxisome] + acetyl-CoA [peroxisome] → CoA [peroxisome] + O-acetylcarnitine [peroxisome]

171. acetylcarnitine transport (r_1638)
   O-acetylcarnitine [peroxisome] → O-acetylcarnitine [cytoplasm]

172. O-acetylcarnintine transport into mitochondria (r_1976)
   O-acetylcarnitine [cytoplasm] → O-acetylcarnitine [mitochondrion]

173. r_0254No1
   1.08085e-06 prot_P32796 [cell envelope] + CoA [mitochondrion] + O-acetylcarnitine [mitochondrion] → (R)-carnitine [mitochondrion] + acetyl-CoA [mitochondrion]

174. L-carnitine transport (r_1882)
   (R)-carnitine [mitochondrion] → (R)-carnitine [cytoplasm]

175. carnitine-acetylcarnitine carrier (r_1674)
   (R)-carnitine [cytoplasm] + O-acetylcarnitine [peroxisome] → (R)-carnitine [peroxisome] + O-acetylcarnitine [cytoplasm]

176. L-carnitine transport (reversible) (r_1191_REV)
   (R)-carnitine [cytoplasm] → (R)-carnitine [extracellular]
   Genes: AGP2

177. L-carnitine transport (r_1191)
   (R)-carnitine [extracellular] → (R)-carnitine [cytoplasm]
   Genes: AGP2

178. r_0104No1
   0.00026455 prot_P41338 [cytoplasm] + 2 acetyl-CoA [mitochondrion] → acetoacetyl-CoA [mitochondrion] + CoA [mitochondrion]

179. r_0560No1
   6.03865e-05 prot_P54839 [cytoplasm] + acetoacetyl-CoA [mitochondrion] + acetyl-CoA [mitochondrion] + H2O [mitochondrion] → 3-hydroxy-3-methylglutaryl-CoA [mitochondrion] + CoA [mitochondrion] + H+ [mitochondrion]

180. hydroxymethylglutaryl-CoA transport (reversible) (r_1840_REV)
   3-hydroxy-3-methylglutaryl-CoA [mitochondrion] → 3-hydroxy-3-methylglutaryl-CoA [cytoplasm]

181. hydroxymethylglutaryl-CoA transport (r_1840)
   3-hydroxy-3-methylglutaryl-CoA [cytoplasm] → 3-hydroxy-3-methylglutaryl-CoA [mitochondrion]

182. r_0108No1
   0.000225836 prot_P32874 [cytoplasm] + acetyl-CoA [mitochondrion] + ATP [mitochondrion] + bicarbonate [mitochondrion] → ADP [mitochondrion] + H+ [mitochondrion] + malonyl-CoA [mitochondrion] + phosphate [mitochondrion]

183. r_0721No1
   2.77778e-06 prot_P32463 [cytoplasm] + 2.77778e-06 prot_Q12283 [cytoplasm] + malonyl-CoA [mitochondrion] + ACP1 [mitochondrion] → carboxyacetyl-ACP [mitochondrion] + CoA [mitochondrion]

184. r_2142No1
   5.04134e-07 prot_P32463 [cytoplasm] + 5.04134e-07 prot_P39525 [cytoplasm] + acetyl-ACP [mitochondrion] + carboxyacetyl-ACP [mitochondrion] + H+ [mitochondrion] → CO2 [mitochondrion] + ACP1 [mitochondrion] + acetoacetyl-ACP [mitochondrion]

185. r_2145No1
   8.05854e-07 prot_P35731 [cytoplasm] + H+ [mitochondrion] + NADPH [mitochondrion] + acetoacetyl-ACP [mitochondrion] → NADP(+) [mitochondrion] + 3-hydroxybutanoyl-ACP [mitochondrion]

186. r_0719No1
   2.07297e-06 prot_P36013 [cytoplasm] + (S)-malate [mitochondrion] + NADP(+) [mitochondrion] → CO2 [mitochondrion] + NADPH [mitochondrion] + pyruvate [mitochondrion]

187. r_0733No1
   1.73611e-05 prot_P09440 [lipid particle] + 5,10-methylenetetrahydrofolate [mitochondrion] + NADP(+) [mitochondrion] → 5,10-methenyl-THF [mitochondrion] + NADPH [mitochondrion]

188. r_0724No1
   1.73611e-05 prot_P09440 [lipid particle] + 5,10-methenyl-THF [mitochondrion] + H2O [mitochondrion] → 10-formyl-THF [mitochondrion] + H+ [mitochondrion]

189. r_0728No1
   0.00213675 prot_P32785 [cytoplasm] + 10-formyl-THF [mitochondrion] + Met-tRNA(Met) [mitochondrion] → fMet-tRNA(fMet) [mitochondrion] + H+ [mitochondrion] + THF [mitochondrion]

190. r_0447No1
   4.56871e-05 prot_P09440 [lipid particle] + ATP [mitochondrion] + formate [mitochondrion] + THF [mitochondrion] → 10-formyl-THF [mitochondrion] + ADP [mitochondrion] + phosphate [mitochondrion]

191. r_0447_REVNo1
   1.73611e-05 prot_P09440 [lipid particle] + 10-formyl-THF [mitochondrion] + ADP [mitochondrion] + phosphate [mitochondrion] → ATP [mitochondrion] + formate [mitochondrion] + THF [mitochondrion]

192. formate transport (r_1794)
   formate [mitochondrion] → formate [cytoplasm]

193. formate transport (reversible) (r_1795_REV)
   formate [cytoplasm] → formate [extracellular]

194. formate transport (r_1795)
   formate [extracellular] → formate [cytoplasm]

195. r_0445No1
   2.77778e-05 prot_Q08911 [lipid particle] + formate [cytoplasm] + NAD [cytoplasm] → CO2 [cytoplasm] + NADH [cytoplasm]

196. r_0446No1
   1.38889e-06 prot_P07245 [lipid particle] + ATP [cytoplasm] + formate [cytoplasm] + THF [cytoplasm] → 10-formyl-THF [cytoplasm] + ADP [cytoplasm] + phosphate [cytoplasm]

197. r_0446_REVNo1
   1.38889e-06 prot_P07245 [lipid particle] + 10-formyl-THF [cytoplasm] + ADP [cytoplasm] + phosphate [cytoplasm] → ATP [cytoplasm] + formate [cytoplasm] + THF [cytoplasm]

198. r_0725_REVNo1
   2.07297e-06 prot_P07245 [lipid particle] + 10-formyl-THF [cytoplasm] + H+ [cytoplasm] → 5,10-methenyl-THF [cytoplasm] + H2O [cytoplasm]

199. r_0725No1
   2.07297e-06 prot_P07245 [lipid particle] + 5,10-methenyl-THF [cytoplasm] + H2O [cytoplasm] → 10-formyl-THF [cytoplasm] + H+ [cytoplasm]

200. r_0732_REVNo1
   6.29623e-07 prot_P07245 [lipid particle] + 5,10-methenyl-THF [cytoplasm] + NADPH [cytoplasm] → 5,10-methylenetetrahydrofolate [cytoplasm] + NADP(+) [cytoplasm]

201. arm_r_0080
   5,10-methylenetetrahydrofolate [cytoplasm] + 2 H+ [cytoplasm] + NADPH [cytoplasm] → pmet_r_0080 [lipid particle]

202. r_0080No1
   pmet_r_0080 [lipid particle] + 1.73611e-06 prot_P53128 [lipid particle] → 5-methyltetrahydrofolate [cytoplasm] + NADP(+) [cytoplasm]

203. NADP(+) transport (r_1963)
   NADP(+) [cytoplasm] → NADP(+) [endoplasmic reticulum]

204. NADP(+) transport (reversible) (r_1963_REV)
   NADP(+) [endoplasmic reticulum] → NADP(+) [cytoplasm]

205. NADP(+) transport, cytoplasm-ER membrane (r_3530)
   NADP(+) [cytoplasm] → NADP(+) [endoplasmic reticulum membrane]

206. NADP(+) transport, cytoplasm-ER membrane (reversible) (r_3530_REV)
   NADP(+) [endoplasmic reticulum membrane] → NADP(+) [cytoplasm]

207. NADP(+) transport, cytoplasm-lipid particle (r_3584)
   NADP(+) [cytoplasm] → NADP(+) [lipid particle]

208. NADP(+) transport, cytoplasm-lipid particle (reversible) (r_3584_REV)
   NADP(+) [lipid particle] → NADP(+) [cytoplasm]

209. r_0173No1
   1.26263e-05 prot_P54115 [endoplasmic reticulum] + acetaldehyde [cytoplasm] + H2O [cytoplasm] + NADP(+) [cytoplasm] → acetate [cytoplasm] + 2 H+ [cytoplasm] + NADPH [cytoplasm]

210. r_0177No1
   1.26263e-05 prot_P54115 [endoplasmic reticulum] + H2O [cytoplasm] + indol-3-ylacetaldehyde [cytoplasm] + NADP(+) [cytoplasm] → 2 H+ [cytoplasm] + indole-3-acetate [cytoplasm] + NADPH [cytoplasm]

211. indole-3-acetate transport (r_1846)
   indole-3-acetate [cytoplasm] → indole-3-acetate [mitochondrion]

212. indole-3-acetate transport (reversible) (r_1846_REV)
   indole-3-acetate [mitochondrion] → indole-3-acetate [cytoplasm]

213. r_0234No1
   2.33035e-08 prot_P53199 [cell envelope] + NADP(+) [cytoplasm] + zymosterol intermediate 1c [cytoplasm] → CO2 [cytoplasm] + H+ [cytoplasm] + NADPH [cytoplasm] + zymosterol intermediate 2 [cytoplasm]

214. r_0237No1
   0.000380518 prot_Q12452 [cell envelope] + H+ [cytoplasm] + NADPH [cytoplasm] + zymosterol intermediate 2 [cytoplasm] → NADP(+) [cytoplasm] + zymosterol [cytoplasm]

215. r_0321No1
   1.5873e-06 prot_P38115 [cell envelope] + D-arabinose [cytoplasm] + NADP(+) [cytoplasm] → D-arabinono-1,4-lactone [cytoplasm] + H+ [cytoplasm] + NADPH [cytoplasm]

216. r_0319No1
   1.32908e-05 prot_P54783 [cell envelope] + D-arabinono-1,4-lactone [cytoplasm] + oxygen [cytoplasm] → dehydro-D-arabinono-1,4-lactone [cytoplasm] + hydrogen peroxide [cytoplasm]

217. r_0319_REVNo1
   1.32908e-05 prot_P54783 [cell envelope] + dehydro-D-arabinono-1,4-lactone [cytoplasm] + hydrogen peroxide [cytoplasm] → D-arabinono-1,4-lactone [cytoplasm] + oxygen [cytoplasm]

218. r_0732No1
   6.29623e-07 prot_P07245 [lipid particle] + 5,10-methylenetetrahydrofolate [cytoplasm] + NADP(+) [cytoplasm] → 5,10-methenyl-THF [cytoplasm] + NADPH [cytoplasm]

219. zymosterol transport, cytoplasm-ER membrane (r_3553)
   zymosterol [cytoplasm] → zymosterol [endoplasmic reticulum membrane]

220. zymosterol transport, ER membrane-lipid particle (r_3720)
   zymosterol [endoplasmic reticulum membrane] → zymosterol [lipid particle]

221. zymosterol transport, ER membrane-lipid particle (reversible) (r_3720_REV)
   zymosterol [lipid particle] → zymosterol [endoplasmic reticulum membrane]

222. zymosterol transport, cytoplasm-ER membrane (reversible) (r_3553_REV)
   zymosterol [endoplasmic reticulum membrane] → zymosterol [cytoplasm]

223. zymosterol transport (reversible) (r_2107_REV)
   zymosterol [cytoplasm] → zymosterol [cell envelope]

224. zymosterol transport (r_2107)
   zymosterol [cell envelope] → zymosterol [cytoplasm]

225. zymosterol transport (reversible) (r_1278_REV)
   zymosterol [cell envelope] → zymosterol [extracellular]
   Genes: PDR11 or AUS1

226. zymosterol transport (r_1278)
   zymosterol [extracellular] → zymosterol [cell envelope]
   Genes: PDR11 or AUS1

227. r_0130No1
   2.01288e-05 prot_P25628 [cytoplasm] + oleoyl-CoA [endoplasmic reticulum membrane] + zymosterol [endoplasmic reticulum membrane] → CoA [endoplasmic reticulum membrane] + zymosteryl oleate [endoplasmic reticulum membrane]

228. zymosteryl oleate transport, ER membrane-lipid particle (r_3730)
   zymosteryl oleate [endoplasmic reticulum membrane] → zymosteryl oleate [lipid particle]

229. zymosteryl oleate transport, ER membrane-lipid particle (reversible) (r_3730_REV)
   zymosteryl oleate [lipid particle] → zymosteryl oleate [endoplasmic reticulum membrane]

230. zymosteryl oleate transport, ER membrane-cell envelope (r_3928)
   zymosteryl oleate [endoplasmic reticulum membrane] → zymosteryl oleate [cell envelope]

231. zymosteryl oleate transport, ER membrane-cell envelope (reversible) (r_3928_REV)
   zymosteryl oleate [cell envelope] → zymosteryl oleate [endoplasmic reticulum membrane]

232. r_0130_REVNo1
   5.31124e-05 prot_P25628 [cytoplasm] + CoA [endoplasmic reticulum membrane] + zymosteryl oleate [endoplasmic reticulum membrane] → oleoyl-CoA [endoplasmic reticulum membrane] + zymosterol [endoplasmic reticulum membrane]

233. oleoyl-CoA transport, cytoplasm-ER membrane (reversible) (r_3520_REV)
   oleoyl-CoA [endoplasmic reticulum membrane] → oleoyl-CoA [cytoplasm]

234. fatty acyl-CoA transport via ABC system (C18:1) (r_2224)
   ATP [cytoplasm] + H2O [cytoplasm] + oleoyl-CoA [cytoplasm] → ADP [cytoplasm] + H+ [cytoplasm] + oleoyl-CoA [peroxisome] + phosphate [cytoplasm]
   Genes: PXA2 and PXA1

235. r_2235No1
   1.51791e-06 prot_P41903 [cytoplasm] + H2O [peroxisome] + oleoyl-CoA [peroxisome] → CoA [peroxisome] + H+ [peroxisome] + oleate [peroxisome]

236. octadecenoate (n-C18:1) transport, cytoplasm-peroxisome (reversible) (r_2231_REV)
   oleate [peroxisome] → oleate [cytoplasm]

237. octadecenoate (n-C18:1) transport, cytoplasm-peroxisome (r_2231)
   oleate [cytoplasm] → oleate [peroxisome]